Tyrosine metabolism - Acidovorax sp. FHTAMBA
KEGG pathway acix00350
Organism: Acidovorax sp. FHTAMBA (Prokaryotes > Bacteria > Betaproteobacteria > Acidovorax)
The steps and any description are KEGG's general ones. This genome's genes are matched to them by orthology.
Only part of this genome's gene assignments is listed here.
Class: Metabolism > Amino acid metabolism

[Reactions]
* 4-Maleylacetoacetate <=> 4-Fumarylacetoacetate (R03181, EC 5.2.1.2). Catalysed by maleylacetoacetate isomerase: maiA (AAFF19_14355).
